One subsystem of AGORA 1.03 Bacillus fordii DSM 16014, a genome-scale metabolic model of Bacillus fordii DSM 16014: 3 reactions and 10 genes.

- 2 H+ + 2 superoxide => Hydrogen peroxide + O2 in the cytosol. Superoxide Dismutase (EC 1.15.1.1), encoded by g.29556.CDS.3206 or (g.29556.CDS.1016 or g.29556.CDS.2320).
- Hydrogen peroxide + Reduced thioredoxin => 2 H2O + Oxidized thioredoxin in the cytosol. hydrogen peroxide reductase (thioredoxin) (EC 1.11.1.15, 1.11.1.16), encoded by g.29556.CDS.1741 or g.29556.CDS.363 or g.29556.CDS.4180 or g.29556.CDS.328.
- 2 Hydrogen peroxide => 2 H2O + O2 in the cytosol. Hydrogen-Peroxide:Hydrogen-Peroxide Oxidoreductase Ec:1.11.1.6, encoded by (g.29556.CDS.4584 or g.29556.CDS.2194 or g.29556.CDS.1949) or (g.29556.CDS.4584 or g.29556.CDS.2194 or g.29556.CDS.1949).

Genes: g.29556.CDS.3206, g.29556.CDS.1016, g.29556.CDS.2320, g.29556.CDS.1741, g.29556.CDS.363, g.29556.CDS.4180, g.29556.CDS.328, g.29556.CDS.4584, g.29556.CDS.2194, g.29556.CDS.1949

Subsystem: ROS detoxification